# Fatty acid metabolism - Tenacibaculum jejuense
KEGG pathway tje01212
Organism: Tenacibaculum jejuense (Prokaryotes > Bacteria > Bacteroidota > Tenacibaculum)
Projected from a reference pathway through KEGG orthologs, so not all of it need apply to this organism.
Class: Pathway map

## Fatty acid biosynthesis, elongation (module M00083, complete in this genome)
Step 1: Acetyl-[acyl-carrier protein] + Malonyl-[acyl-carrier protein] => Acetoacetyl-[acp]. Acetyl-[acyl-carrier protein] + Malonyl-[acyl-carrier protein] <=> Acetoacetyl-[acp] + CO2 + Acyl-carrier protein (R04355, EC 2.3.1.179, 2.3.1.41). Catalysed by 3-oxoacyl-[acyl-carrier-protein] synthase I: TJEJU_0279; 3-oxoacyl-[acyl-carrier-protein] synthase II: fabF (TJEJU_3861).
Step 2: Acetoacetyl-[acp] => (3R)-3-Hydroxybutanoyl-[acyl-carrier protein]. (3R)-3-Hydroxybutanoyl-[acyl-carrier protein] + NADP+ <=> Acetoacetyl-[acp] + NADPH + H+ (R04533, EC 1.1.1.100). Catalysed by 3-oxoacyl-[acyl-carrier protein] reductase: TJEJU_1411, fabG (TJEJU_2018), TJEJU_2179.
Step 3: (3R)-3-Hydroxybutanoyl-[acyl-carrier protein] => But-2-enoyl-[acyl-carrier protein]. (3R)-3-Hydroxybutanoyl-[acyl-carrier protein] <=> But-2-enoyl-[acyl-carrier protein] + H2O (R04428, EC 4.2.1.59). Catalysed by 3-hydroxyacyl-[acyl-carrier-protein] dehydratase: TJEJU_0278; UDP-3-O-[3-hydroxymyristoyl] N-acetylglucosamine deacetylase / 3-hydroxyacyl-[acyl-carrier-protein] dehydratase: lpxC_fabZ (TJEJU_2012).
Step 4: But-2-enoyl-[acyl-carrier protein] => Butyryl-[acp]. Butyryl-[acp] + NAD+ <=> But-2-enoyl-[acyl-carrier protein] + NADH + H+ (R04429, EC 1.3.1.9). Catalysed by enoyl-[acyl-carrier protein] reductase I: fabI (TJEJU_1833); enoyl-[acyl-carrier protein] reductase II: TJEJU_1783. Alternatively: Butyryl-[acp] + NADP+ <=> But-2-enoyl-[acyl-carrier protein] + NADPH + H+ (R04430, EC 1.3.1.10, 1.3.1.104). Catalysed by enoyl-[acyl-carrier protein] reductase I: fabI; enoyl-[acyl-carrier protein] reductase III: TJEJU_0277.
Step 5: Butyryl-[acp] + Malonyl-[acyl-carrier protein] => 3-Oxohexanoyl-[acp]. Butyryl-[acp] + Malonyl-[acyl-carrier protein] <=> 3-Oxohexanoyl-[acp] + CO2 + Acyl-carrier protein (R04952, EC 2.3.1.179, 2.3.1.41). Catalysed by 3-oxoacyl-[acyl-carrier-protein] synthase I: TJEJU_0279; 3-oxoacyl-[acyl-carrier-protein] synthase II: fabF.
Step 6: 3-Oxohexanoyl-[acp] => (3R)-3-Hydroxyhexanoyl-[acyl-carrier protein]. (3R)-3-Hydroxyhexanoyl-[acyl-carrier protein] + NADP+ <=> 3-Oxohexanoyl-[acp] + NADPH + H+ (R04953, EC 1.1.1.100). Catalysed by 3-oxoacyl-[acyl-carrier protein] reductase: TJEJU_1411, fabG, TJEJU_2179.
Step 7: (3R)-3-Hydroxyhexanoyl-[acyl-carrier protein] => trans-Hex-2-enoyl-[acp]. (3R)-3-Hydroxyhexanoyl-[acyl-carrier protein] <=> trans-Hex-2-enoyl-[acp] + H2O (R04954, EC 4.2.1.59). Catalysed by 3-hydroxyacyl-[acyl-carrier-protein] dehydratase: TJEJU_0278; UDP-3-O-[3-hydroxymyristoyl] N-acetylglucosamine deacetylase / 3-hydroxyacyl-[acyl-carrier-protein] dehydratase: lpxC_fabZ.
Step 8: trans-Hex-2-enoyl-[acp] => Hexanoyl-[acp]. Hexanoyl-[acp] + NAD+ <=> trans-Hex-2-enoyl-[acp] + NADH + H+ (R04955, EC 1.3.1.9). Catalysed by enoyl-[acyl-carrier protein] reductase I: fabI; enoyl-[acyl-carrier protein] reductase II: TJEJU_1783. Alternatively: Hexanoyl-[acp] + NADP+ <=> trans-Hex-2-enoyl-[acp] + NADPH + H+ (R04956, EC 1.3.1.10, 1.3.1.104). Catalysed by enoyl-[acyl-carrier protein] reductase I: fabI; enoyl-[acyl-carrier protein] reductase III: TJEJU_0277.
Step 9: Hexanoyl-[acp] + Malonyl-[acyl-carrier protein] => 3-Oxooctanoyl-[acp]. Hexanoyl-[acp] + Malonyl-[acyl-carrier protein] <=> 3-Oxooctanoyl-[acp] + CO2 + Acyl-carrier protein (R04957, EC 2.3.1.179, 2.3.1.41). Catalysed by 3-oxoacyl-[acyl-carrier-protein] synthase I: TJEJU_0279; 3-oxoacyl-[acyl-carrier-protein] synthase II: fabF.
Step 10: 3-Oxooctanoyl-[acp] => (3R)-3-Hydroxyoctanoyl-[acyl-carrier protein]. (3R)-3-Hydroxyoctanoyl-[acyl-carrier protein] + NADP+ <=> 3-Oxooctanoyl-[acp] + NADPH + H+ (R04536, EC 1.1.1.100). Catalysed by 3-oxoacyl-[acyl-carrier protein] reductase: TJEJU_1411, fabG, TJEJU_2179.
Step 11: (3R)-3-Hydroxyoctanoyl-[acyl-carrier protein] => trans-Oct-2-enoyl-[acp]. (3R)-3-Hydroxyoctanoyl-[acyl-carrier protein] <=> trans-Oct-2-enoyl-[acp] + H2O (R04537, EC 4.2.1.59). Catalysed by 3-hydroxyacyl-[acyl-carrier-protein] dehydratase: TJEJU_0278; UDP-3-O-[3-hydroxymyristoyl] N-acetylglucosamine deacetylase / 3-hydroxyacyl-[acyl-carrier-protein] dehydratase: lpxC_fabZ.
Step 12: trans-Oct-2-enoyl-[acp] => Octanoyl-[acp]. Octanoyl-[acp] + NAD+ <=> trans-Oct-2-enoyl-[acp] + NADH + H+ (R04958, EC 1.3.1.9). Catalysed by enoyl-[acyl-carrier protein] reductase I: fabI; enoyl-[acyl-carrier protein] reductase II: TJEJU_1783. Alternatively: Octanoyl-[acp] + NADP+ <=> trans-Oct-2-enoyl-[acp] + NADPH + H+ (R04959, EC 1.3.1.10, 1.3.1.104). Catalysed by enoyl-[acyl-carrier protein] reductase I: fabI; enoyl-[acyl-carrier protein] reductase III: TJEJU_0277.
Step 13: Octanoyl-[acp] + Malonyl-[acyl-carrier protein] => 3-Oxodecanoyl-[acp]. Octanoyl-[acp] + Malonyl-[acyl-carrier protein] <=> 3-Oxodecanoyl-[acp] + CO2 + Acyl-carrier protein (R04960, EC 2.3.1.179, 2.3.1.41). Catalysed by 3-oxoacyl-[acyl-carrier-protein] synthase I: TJEJU_0279; 3-oxoacyl-[acyl-carrier-protein] synthase II: fabF.
Step 14: 3-Oxodecanoyl-[acp] => (3R)-3-Hydroxydecanoyl-[acyl-carrier protein]. (3R)-3-Hydroxydecanoyl-[acyl-carrier protein] + NADP+ <=> 3-Oxodecanoyl-[acp] + NADPH (R04534, EC 1.1.1.100). Catalysed by 3-oxoacyl-[acyl-carrier protein] reductase: TJEJU_1411, fabG, TJEJU_2179.
Step 15: (3R)-3-Hydroxydecanoyl-[acyl-carrier protein] => trans-Dec-2-enoyl-[acp]. (3R)-3-Hydroxydecanoyl-[acyl-carrier protein] <=> trans-Dec-2-enoyl-[acp] + H2O (R04535, EC 4.2.1.59). Catalysed by 3-hydroxyacyl-[acyl-carrier-protein] dehydratase: TJEJU_0278; UDP-3-O-[3-hydroxymyristoyl] N-acetylglucosamine deacetylase / 3-hydroxyacyl-[acyl-carrier-protein] dehydratase: lpxC_fabZ.
Step 16: trans-Dec-2-enoyl-[acp] => Decanoyl-[acp]. Decanoyl-[acp] + NAD+ <=> trans-Dec-2-enoyl-[acp] + NADH + H+ (R04961, EC 1.3.1.9). Catalysed by enoyl-[acyl-carrier protein] reductase I: fabI; enoyl-[acyl-carrier protein] reductase II: TJEJU_1783. Alternatively: Decanoyl-[acp] + NADP+ <=> trans-Dec-2-enoyl-[acp] + NADPH + H+ (R04962, EC 1.3.1.10, 1.3.1.104). Catalysed by enoyl-[acyl-carrier protein] reductase I: fabI; enoyl-[acyl-carrier protein] reductase III: TJEJU_0277.
Step 17: Decanoyl-[acp] + Malonyl-[acyl-carrier protein] => 3-Oxododecanoyl-[acp]. Decanoyl-[acp] + Malonyl-[acyl-carrier protein] <=> 3-Oxododecanoyl-[acp] + CO2 + Acyl-carrier protein (R04963, EC 2.3.1.179, 2.3.1.41). Catalysed by 3-oxoacyl-[acyl-carrier-protein] synthase I: TJEJU_0279; 3-oxoacyl-[acyl-carrier-protein] synthase II: fabF.
Step 18: 3-Oxododecanoyl-[acp] => (3R)-3-Hydroxydodecanoyl-[acyl-carrier protein]. (3R)-3-Hydroxydodecanoyl-[acyl-carrier protein] + NADP+ <=> 3-Oxododecanoyl-[acp] + NADPH + H+ (R04964, EC 1.1.1.100). Catalysed by 3-oxoacyl-[acyl-carrier protein] reductase: TJEJU_1411, fabG, TJEJU_2179.
Step 19: (3R)-3-Hydroxydodecanoyl-[acyl-carrier protein] => trans-Dodec-2-enoyl-[acp]. (3R)-3-Hydroxydodecanoyl-[acyl-carrier protein] <=> trans-Dodec-2-enoyl-[acp] + H2O (R04965, EC 4.2.1.59). Catalysed by 3-hydroxyacyl-[acyl-carrier-protein] dehydratase: TJEJU_0278; UDP-3-O-[3-hydroxymyristoyl] N-acetylglucosamine deacetylase / 3-hydroxyacyl-[acyl-carrier-protein] dehydratase: lpxC_fabZ.
Step 20: trans-Dodec-2-enoyl-[acp] => Dodecanoyl-[acyl-carrier protein]. Dodecanoyl-[acyl-carrier protein] + NAD+ <=> trans-Dodec-2-enoyl-[acp] + NADH + H+ (R04724, EC 1.3.1.9). Catalysed by enoyl-[acyl-carrier protein] reductase I: fabI; enoyl-[acyl-carrier protein] reductase II: TJEJU_1783. Alternatively: Dodecanoyl-[acyl-carrier protein] + NADP+ <=> trans-Dodec-2-enoyl-[acp] + NADPH + H+ (R04725, EC 1.3.1.10, 1.3.1.104). Catalysed by enoyl-[acyl-carrier protein] reductase I: fabI; enoyl-[acyl-carrier protein] reductase III: TJEJU_0277.
Step 21: Dodecanoyl-[acyl-carrier protein] + Malonyl-[acyl-carrier protein] => 3-Oxotetradecanoyl-[acp]. Dodecanoyl-[acyl-carrier protein] + Malonyl-[acyl-carrier protein] <=> 3-Oxotetradecanoyl-[acp] + CO2 + Acyl-carrier protein (R04726, EC 2.3.1.179, 2.3.1.41). Catalysed by 3-oxoacyl-[acyl-carrier-protein] synthase I: TJEJU_0279; 3-oxoacyl-[acyl-carrier-protein] synthase II: fabF.
Step 22: 3-Oxotetradecanoyl-[acp] => (3R)-3-Hydroxytetradecanoyl-[acyl-carrier protein]. (3R)-3-Hydroxytetradecanoyl-[acyl-carrier protein] + NADP+ <=> 3-Oxotetradecanoyl-[acp] + NADPH + H+ (R04566, EC 1.1.1.100). Catalysed by 3-oxoacyl-[acyl-carrier protein] reductase: TJEJU_1411, fabG, TJEJU_2179.
Step 23: (3R)-3-Hydroxytetradecanoyl-[acyl-carrier protein] => trans-Tetradec-2-enoyl-[acp]. (3R)-3-Hydroxytetradecanoyl-[acyl-carrier protein] <=> trans-Tetradec-2-enoyl-[acp] + H2O (R04568, EC 4.2.1.59). Catalysed by 3-hydroxyacyl-[acyl-carrier-protein] dehydratase: TJEJU_0278; UDP-3-O-[3-hydroxymyristoyl] N-acetylglucosamine deacetylase / 3-hydroxyacyl-[acyl-carrier-protein] dehydratase: lpxC_fabZ.
Step 24: trans-Tetradec-2-enoyl-[acp] => Tetradecanoyl-[acp]. Tetradecanoyl-[acp] + NAD+ <=> trans-Tetradec-2-enoyl-[acp] + NADH + H+ (R04966, EC 1.3.1.9). Catalysed by enoyl-[acyl-carrier protein] reductase I: fabI; enoyl-[acyl-carrier protein] reductase II: TJEJU_1783. Alternatively: Tetradecanoyl-[acp] + NADP+ <=> trans-Tetradec-2-enoyl-[acp] + NADPH + H+ (R04967, EC 1.3.1.10, 1.3.1.104). Catalysed by enoyl-[acyl-carrier protein] reductase I: fabI; enoyl-[acyl-carrier protein] reductase III: TJEJU_0277.
Step 25: Tetradecanoyl-[acp] + Malonyl-[acyl-carrier protein] => 3-Oxohexadecanoyl-[acp]. Tetradecanoyl-[acp] + Malonyl-[acyl-carrier protein] <=> 3-Oxohexadecanoyl-[acp] + CO2 + Acyl-carrier protein (R04968, EC 2.3.1.179, 2.3.1.41). Catalysed by 3-oxoacyl-[acyl-carrier-protein] synthase I: TJEJU_0279; 3-oxoacyl-[acyl-carrier-protein] synthase II: fabF.
Step 26: 3-Oxohexadecanoyl-[acp] => (3R)-3-Hydroxypalmitoyl-[acyl-carrier protein]. (3R)-3-Hydroxypalmitoyl-[acyl-carrier protein] + NADP+ <=> 3-Oxohexadecanoyl-[acp] + NADPH + H+ (R04543, EC 1.1.1.100). Catalysed by 3-oxoacyl-[acyl-carrier protein] reductase: TJEJU_1411, fabG, TJEJU_2179.
Step 27: (3R)-3-Hydroxypalmitoyl-[acyl-carrier protein] => trans-Hexadec-2-enoyl-[acp]. (3R)-3-Hydroxypalmitoyl-[acyl-carrier protein] <=> trans-Hexadec-2-enoyl-[acp] + H2O (R04544, EC 4.2.1.59). Catalysed by 3-hydroxyacyl-[acyl-carrier-protein] dehydratase: TJEJU_0278; UDP-3-O-[3-hydroxymyristoyl] N-acetylglucosamine deacetylase / 3-hydroxyacyl-[acyl-carrier-protein] dehydratase: lpxC_fabZ.
Step 28: trans-Hexadec-2-enoyl-[acp] => Hexadecanoyl-[acp]. Hexadecanoyl-[acp] + NAD+ <=> trans-Hexadec-2-enoyl-[acp] + NADH + H+ (R04969, EC 1.3.1.9). Catalysed by enoyl-[acyl-carrier protein] reductase I: fabI; enoyl-[acyl-carrier protein] reductase II: TJEJU_1783. Alternatively: Hexadecanoyl-[acp] + NADP+ <=> trans-Hexadec-2-enoyl-[acp] + NADPH + H+ (R04970, EC 1.3.1.10, 1.3.1.104). Catalysed by enoyl-[acyl-carrier protein] reductase I: fabI; enoyl-[acyl-carrier protein] reductase III: TJEJU_0277.

## Fatty acid biosynthesis, initiation (module M00082, complete in this genome)
Step 1: Acetyl-CoA => Malonyl-CoA. ATP + Acetyl-CoA + HCO3- <=> ADP + Orthophosphate + Malonyl-CoA (R00742, EC 6.4.1.2). Catalysed by acetyl-CoA carboxylase, biotin carboxylase subunit: accC (TJEJU_0473); acetyl-CoA carboxylase carboxyl transferase subunit alpha: accA (TJEJU_2638); acetyl-CoA carboxylase carboxyl transferase subunit beta: accD (TJEJU_3703); acetyl-CoA carboxylase biotin carboxyl carrier protein: accB (TJEJU_0474).
Step 2: Malonyl-CoA => Malonyl-[acyl-carrier protein]. Malonyl-CoA + Acyl-carrier protein <=> CoA + Malonyl-[acyl-carrier protein] (R01626, EC 2.3.1.39). Catalysed by [acyl-carrier-protein] S-malonyltransferase: fabD (TJEJU_0889).
Step 3: From the substrate of step 1: Acetyl-CoA => Acetyl-[acyl-carrier protein]. Reaction R01624. No gene is listed for this step.
Step 4: Acetyl-[acyl-carrier protein] + Malonyl-[acyl-carrier protein] => Acetoacetyl-[acp]. Reaction R04355 (TJEJU_0279, fabF), as in step 1 of module M00083.
Alternative to steps 3-4: Acetyl-CoA + Malonyl-[acyl-carrier protein] => Acetoacetyl-[acp]. Acetyl-CoA + Malonyl-[acyl-carrier protein] <=> Acetoacetyl-[acp] + CoA + CO2 (R10707, EC 2.3.1.180). Catalysed by 3-oxoacyl-[acyl-carrier-protein] synthase III: fabH3 (TJEJU_0476), fabH1 (TJEJU_1165), fabH2 (TJEJU_1719).

## beta-Oxidation (module M00087, partly present)
Step 1: Palmitoyl-CoA => trans-Hexadec-2-enoyl-CoA. Palmitoyl-CoA + FAD <=> trans-Hexadec-2-enoyl-CoA + FADH2 (R01279, EC 1.3.8.7). Catalysed by acyl-CoA dehydrogenase: acads (TJEJU_0203).
Step 2: trans-Hexadec-2-enoyl-CoA <=> (S)-3-Hydroxyhexadecanoyl-CoA. Reaction R04738. No gene is listed for this step.
Step 3: (S)-3-Hydroxyhexadecanoyl-CoA <=> 3-Oxopalmitoyl-CoA. (S)-3-Hydroxyhexadecanoyl-CoA + NAD+ <=> 3-Oxopalmitoyl-CoA + NADH + H+ (R04737, EC 1.1.1.35). Catalysed by 3-hydroxyacyl-CoA dehydrogenase: fadN (TJEJU_1199).
Step 4: 3-Oxopalmitoyl-CoA <=> Tetradecanoyl-CoA + Acetyl-CoA. Tetradecanoyl-CoA + Acetyl-CoA <=> CoA + 3-Oxopalmitoyl-CoA (R03991, EC 2.3.1.16). Catalysed by acetyl-CoA acyltransferase: fadA (TJEJU_1197).
Step 5: Tetradecanoyl-CoA => trans-Tetradec-2-enoyl-CoA. Tetradecanoyl-CoA + FAD <=> trans-Tetradec-2-enoyl-CoA + FADH2 (R03990, EC 1.3.8.7). Catalysed by acyl-CoA dehydrogenase: acads.
Step 6: trans-Tetradec-2-enoyl-CoA <=> (S)-3-Hydroxytetradecanoyl-CoA. Reaction R04740. No gene is listed for this step.
Step 7: (S)-3-Hydroxytetradecanoyl-CoA <=> 3-Oxotetradecanoyl-CoA. (S)-3-Hydroxytetradecanoyl-CoA + NAD+ <=> 3-Oxotetradecanoyl-CoA + NADH (R04739, EC 1.1.1.35). Catalysed by 3-hydroxyacyl-CoA dehydrogenase: fadN.
Step 8: 3-Oxotetradecanoyl-CoA <=> Lauroyl-CoA + Acetyl-CoA. Lauroyl-CoA + Acetyl-CoA <=> CoA + 3-Oxotetradecanoyl-CoA (R03858, EC 2.3.1.16). Catalysed by acetyl-CoA acyltransferase: fadA.
Step 9: Lauroyl-CoA => 2-trans-Dodecenoyl-CoA. Lauroyl-CoA + FAD <=> 2-trans-Dodecenoyl-CoA + FADH2 (R03857, EC 1.3.8.7). Catalysed by acyl-CoA dehydrogenase: acads.
Step 10: 2-trans-Dodecenoyl-CoA <=> (S)-3-Hydroxydodecanoyl-CoA. Reaction R04170. No gene is listed for this step.
Step 11: (S)-3-Hydroxydodecanoyl-CoA <=> 3-Oxododecanoyl-CoA. (S)-3-Hydroxydodecanoyl-CoA + NAD+ <=> 3-Oxododecanoyl-CoA + NADH + H+ (R04741, EC 1.1.1.35). Catalysed by 3-hydroxyacyl-CoA dehydrogenase: fadN.
Step 12: 3-Oxododecanoyl-CoA <=> Decanoyl-CoA + Acetyl-CoA. Decanoyl-CoA + Acetyl-CoA <=> CoA + 3-Oxododecanoyl-CoA (R04742, EC 2.3.1.16). Catalysed by acetyl-CoA acyltransferase: fadA.
Step 13: Decanoyl-CoA => trans-Dec-2-enoyl-CoA. Decanoyl-CoA + FAD <=> trans-Dec-2-enoyl-CoA + FADH2 (R04754, EC 1.3.8.7). Catalysed by acyl-CoA dehydrogenase: acads.
Step 14: trans-Dec-2-enoyl-CoA <=> (S)-Hydroxydecanoyl-CoA. Reaction R04744. No gene is listed for this step.
Step 15: (S)-Hydroxydecanoyl-CoA <=> 3-Oxodecanoyl-CoA. (S)-Hydroxydecanoyl-CoA + NAD+ <=> 3-Oxodecanoyl-CoA + NADH + H+ (R04743, EC 1.1.1.35). Catalysed by 3-hydroxyacyl-CoA dehydrogenase: fadN.
Step 16: 3-Oxodecanoyl-CoA <=> Octanoyl-CoA + Acetyl-CoA. Octanoyl-CoA + Acetyl-CoA <=> CoA + 3-Oxodecanoyl-CoA (R03778, EC 2.3.1.16). Catalysed by acetyl-CoA acyltransferase: fadA.
Step 17: Octanoyl-CoA => trans-Oct-2-enoyl-CoA. Octanoyl-CoA + FAD <=> trans-Oct-2-enoyl-CoA + FADH2 (R03777, EC 1.3.8.7). Catalysed by acyl-CoA dehydrogenase: acads.
Step 18: trans-Oct-2-enoyl-CoA <=> (S)-3-Hydroxyoctanoyl-CoA. Reaction R04746. No gene is listed for this step.
Step 19: (S)-3-Hydroxyoctanoyl-CoA <=> 3-Oxooctanoyl-CoA. (S)-3-Hydroxyoctanoyl-CoA + NAD+ <=> 3-Oxooctanoyl-CoA + NADH + H+ (R04745, EC 1.1.1.35). Catalysed by 3-hydroxyacyl-CoA dehydrogenase: fadN.
Step 20: 3-Oxooctanoyl-CoA <=> Hexanoyl-CoA + Acetyl-CoA. Hexanoyl-CoA + Acetyl-CoA <=> CoA + 3-Oxooctanoyl-CoA (R04747, EC 2.3.1.16). Catalysed by acetyl-CoA acyltransferase: fadA.
Step 21: Hexanoyl-CoA => trans-Hex-2-enoyl-CoA. Hexanoyl-CoA + FAD <=> trans-Hex-2-enoyl-CoA + FADH2 (R04751, EC 1.3.8.7). Catalysed by acyl-CoA dehydrogenase: acads.
Step 22: trans-Hex-2-enoyl-CoA <=> (S)-Hydroxyhexanoyl-CoA. Reaction R04749. No gene is listed for this step.
Step 23: (S)-Hydroxyhexanoyl-CoA <=> 3-Oxohexanoyl-CoA. (S)-Hydroxyhexanoyl-CoA + NAD+ <=> 3-Oxohexanoyl-CoA + NADH + H+ (R04748, EC 1.1.1.35). Catalysed by 3-hydroxyacyl-CoA dehydrogenase: fadN.
Step 24: 3-Oxohexanoyl-CoA <=> Butanoyl-CoA + Acetyl-CoA. Acetyl-CoA + Butanoyl-CoA <=> CoA + 3-Oxohexanoyl-CoA (R01177, EC 2.3.1.16, 2.3.1.9). Catalysed by acetyl-CoA C-acetyltransferase: thlA (TJEJU_3003); acetyl-CoA acyltransferase: fadA.
Step 25: Butanoyl-CoA <=> Crotonoyl-CoA. Butanoyl-CoA + FAD <=> FADH2 + Crotonoyl-CoA (R01175, EC 1.3.8.7). Catalysed by acyl-CoA dehydrogenase: acads.
Step 26: Crotonoyl-CoA <=> (S)-3-Hydroxybutanoyl-CoA. Reaction R03026. No gene is listed for this step.
Step 27: (S)-3-Hydroxybutanoyl-CoA <=> Acetoacetyl-CoA. (S)-3-Hydroxybutanoyl-CoA + NAD+ <=> Acetoacetyl-CoA + NADH + H+ (R01975, EC 1.1.1.35). Catalysed by 3-hydroxyacyl-CoA dehydrogenase: fadN.
Step 28: Acetoacetyl-CoA <=> Acetyl-CoA. 2 Acetyl-CoA <=> CoA + Acetoacetyl-CoA (R00238, EC 2.3.1.16, 2.3.1.9). Catalysed by acetyl-CoA C-acetyltransferase: thlA; acetyl-CoA acyltransferase: fadA.

## Further reactions
Hexadecanoic acid => Palmitoyl-CoA. ATP + Hexadecanoic acid + CoA <=> AMP + Palmitoyl-CoA + Diphosphate (R01280, EC 6.2.1.3). Catalysed by long-chain-fatty-acid---CoA ligase: TJEJU_2360.
Hexadecanoyl-[acp] => 3-Oxostearoyl-[acp]. Hexadecanoyl-[acp] + Malonyl-[acyl-carrier protein] <=> 3-Oxostearoyl-[acp] + Acyl-carrier protein + CO2 (R07762, EC 2.3.1.179, 2.3.1.41). Catalysed by 3-oxoacyl-[acyl-carrier-protein] synthase I: TJEJU_0279; 3-oxoacyl-[acyl-carrier-protein] synthase II: fabF.
3-Oxostearoyl-[acp] => (3R)-3-Hydroxyoctadecanoyl-[acyl-carrier protein]. 3-Oxostearoyl-[acp] + NADPH + H+ <=> (3R)-3-Hydroxyoctadecanoyl-[acyl-carrier protein] + NADP+ (R07763, EC 1.1.1.100). Catalysed by 3-oxoacyl-[acyl-carrier protein] reductase: TJEJU_1411, fabG, TJEJU_2179.
(3R)-3-Hydroxyoctadecanoyl-[acyl-carrier protein] => (2E)-Octadecenoyl-[acp]. (3R)-3-Hydroxyoctadecanoyl-[acyl-carrier protein] <=> (2E)-Octadecenoyl-[acp] + H2O (R07764, EC 2.3.1.-, 4.2.1.-). Catalysed by 3-hydroxyacyl-[acyl-carrier-protein] dehydratase: TJEJU_0278.
(2E)-Octadecenoyl-[acp] => Octadecanoyl-[acyl-carrier protein]. (2E)-Octadecenoyl-[acp] + NADH + H+ <=> Octadecanoyl-[acyl-carrier protein] + NAD+ (R07765, EC 1.3.1.9). Catalysed by enoyl-[acyl-carrier protein] reductase I: fabI; enoyl-[acyl-carrier protein] reductase II: TJEJU_1783.
Links Octadecanoyl-[acyl-carrier protein] and Oleoyl-[acyl-carrier protein]. Octadecanoyl-[acyl-carrier protein] + 2 Reduced ferredoxin + Oxygen + 2 H+ <=> Oleoyl-[acyl-carrier protein] + 2 Oxidized ferredoxin + 2 H2O (R03370, EC 1.14.19.2). Catalysed by acyl-[acyl-carrier protein] desaturase: TJEJU_3958.

## Modules complete in this genome
beta-Oxidation, acyl-CoA synthesis (M00086)
Fatty acid biosynthesis, initiation (M00082)
Fatty acid biosynthesis, elongation (M00083)
